Metabolic pathways - Natronorubrum aibiense (part 2 of 6)
KEGG pathway nas01100
Organism: Natronorubrum aibiense (Prokaryotes > Archaea > Methanobacteriota > Natronorubrum)
The steps and any description are KEGG's general ones. This genome's genes are matched to them by orthology.

Bacterioruberin biosynthesis, archaea, lycopene => bacterioruberin (module M01041, complete in this genome)
(6) Monoanhydrobacterioruberin <=> Bacterioruberin. Bacterioruberin <=> Monoanhydrobacterioruberin + H2O (R12711, EC 4.2.1.161). Catalysed by bisanhydrobacterioruberin hydratase: GCU68_01900.

Pyrimidine ribonucleotide biosynthesis, UMP => UDP/UTP,CDP/CTP (module M00052, complete in this genome)
(1) UMP <=> UDP. ATP + UMP <=> ADP + UDP (R00158, EC 2.7.4.22). Catalysed by uridylate kinase: GCU68_08090.
(2) UDP <=> UTP. ATP + UDP <=> ADP + UTP (R00156, EC 2.7.4.6). Catalysed by nucleoside-diphosphate kinase: GCU68_00245.
(3) UTP <=> CTP. ATP + UTP + Ammonia <=> ADP + Orthophosphate + CTP (R00571, EC 6.3.4.2). Catalysed by CTP synthase: pyrG (GCU68_09955). Alternatively: ATP + UTP + L-Glutamine + H2O <=> ADP + Orthophosphate + CTP + L-Glutamate (R00573, EC 6.3.4.2). Catalysed by CTP synthase: pyrG.
(4) CTP <=> CDP. ATP + CDP <=> ADP + CTP (R00570, EC 2.7.4.6). Catalysed by nucleoside-diphosphate kinase: GCU68_00245.

Ornithine biosynthesis, mediated by LysW, glutamate => ornithine (module M00763, complete in this genome)
(1) L-Glutamate <=> LysW-L-glutamate. L-Glutamate + alpha-Aminoadipate carrier protein LysW + ATP <=> LysW-L-glutamate + ADP + Orthophosphate (R10929, EC 6.3.2.60). Catalysed by glutamate---[amino group carrier protein] ligase: lysX (GCU68_05005).
(2) LysW-L-glutamate <=> LysW-L-glutamyl 5-phosphate. LysW-L-glutamate + ATP <=> LysW-L-glutamyl 5-phosphate + ADP (R10930, EC 2.7.2.19). Catalysed by [amino group carrier protein]-L-2-aminoadipate/L-glutamate 6-kinase: GCU68_04995.
(3) LysW-L-glutamyl 5-phosphate <=> LysW-L-glutamate 5-semialdehyde. LysW-L-glutamyl 5-phosphate + NADPH + H+ <=> LysW-L-glutamate 5-semialdehyde + NADP+ + Orthophosphate (R10931, EC 1.2.1.106). Catalysed by [amino group carrier protein]-6-phospho-L-2-aminoadipate/5-phospho-L-glutamate reductase: GCU68_05000.
(4) LysW-L-glutamate 5-semialdehyde <=> LysW-L-ornithine. LysW-L-glutamate 5-semialdehyde + L-Glutamate <=> LysW-L-ornithine + 2-Oxoglutarate (R10932, EC 2.6.1.-). Catalysed by [amino-group carrier protein]-gamma-(L-lysyl/L-ornithyl)-L-glutamate aminotransferase: GCU68_04990.
(5) LysW-L-ornithine <=> L-Ornithine. LysW-L-ornithine + H2O <=> L-Ornithine + alpha-Aminoadipate carrier protein LysW (R10933, EC 3.5.1.132). Catalysed by [amino group carrier protein]-lysine/ornithine hydrolase: GCU68_04985.

Molybdenum cofactor biosynthesis, GTP => molybdenum cofactor (module M00880, complete in this genome)
(1) GTP <=> (8S)-3',8-Cyclo-7,8-dihydroguanosine 5'-triphosphate. GTP + S-Adenosyl-L-methionine + Reduced acceptor <=> (8S)-3',8-Cyclo-7,8-dihydroguanosine 5'-triphosphate + 5'-Deoxyadenosine + L-Methionine + Acceptor (R09394, EC 4.1.99.22). Catalysed by GTP 3',8-cyclase: moaA (GCU68_00075).
(2) (8S)-3',8-Cyclo-7,8-dihydroguanosine 5'-triphosphate <=> Precursor Z. (8S)-3',8-Cyclo-7,8-dihydroguanosine 5'-triphosphate + H2O <=> Precursor Z + Diphosphate (R11372, EC 4.6.1.17). Catalysed by cyclic pyranopterin monophosphate synthase: moaC (GCU68_00550).
(3) Precursor Z <=> Molybdopterin. Precursor Z + 2 Thiocarboxy-[sulfur-carrier protein] <=> Molybdopterin + 2 Sulfur-carrier protein (R09395, EC 2.8.1.12). Catalysed by molybdopterin synthase catalytic subunit: GCU68_08080.
(4) Molybdopterin <=> Adenylated molybdopterin. ATP + Molybdopterin <=> Diphosphate + Adenylated molybdopterin (R09726, EC 2.7.7.75). Catalysed by molybdopterin adenylyltransferase: GCU68_04495, GCU68_09975.
(5) Adenylated molybdopterin <=> Molybdoenzyme molybdenum cofactor. Adenylated molybdopterin + Molybdate <=> Molybdoenzyme molybdenum cofactor + AMP + H2O (R09735, EC 2.10.1.1). Catalysed by molybdopterin molybdotransferase: GCU68_09130, GCU68_09155, GCU68_12155.

Biotin biosynthesis, BioU pathway, pimeloyl-ACP/CoA => biotin (module M00950, complete in this genome)
(1) Pimeloyl-[acyl-carrier protein] <=> 8-Amino-7-oxononanoate. Pimeloyl-[acyl-carrier protein] + L-Alanine <=> 8-Amino-7-oxononanoate + Acyl-carrier protein + CO2 (R10124, EC 2.3.1.47). Catalysed by 8-amino-7-oxononanoate synthase: GCU68_14205.
(2) New starting compound: Pimeloyl-CoA <=> 8-Amino-7-oxononanoate. Pimeloyl-CoA + L-Alanine <=> 8-Amino-7-oxononanoate + CoA + CO2 (R03210, EC 2.3.1.47). Catalysed by 8-amino-7-oxononanoate synthase: GCU68_14205.
(3) 8-Amino-7-oxononanoate <=> 8-Amino-7-(carboxyamino)nonanoate. 8-Amino-7-oxononanoate + Protein lysine + CO2 <=> 8-Amino-7-(carboxyamino)nonanoate + [Protein]-(S)-2-amino-6-oxohexanoate (R12935, EC 2.6.1.121). Catalysed by 8-amino-7-oxononanoate carboxylating dehydrogenase: GCU68_14200.
(4) 8-Amino-7-(carboxyamino)nonanoate <=> Dethiobiotin. 8-Amino-7-(carboxyamino)nonanoate + ATP <=> Dethiobiotin + ADP + Orthophosphate (R12934, EC 6.3.3.3). Catalysed by dethiobiotin synthetase: bioD (GCU68_14210).
(5) Dethiobiotin <=> Biotin. Dethiobiotin + Sulfur donor + 2 S-Adenosyl-L-methionine + 2 e- + 2 H+ <=> Biotin + 2 L-Methionine + 2 5'-Deoxyadenosine (R01078, EC 2.8.1.6). Catalysed by biotin synthase: bioB (GCU68_14195).

Thiamine biosynthesis, archaea, AIR (+ NAD+) => TMP/TPP (module M00896, complete in this genome)
(1) Glycine + NAD+ <=> ADP-5-ethyl-4-methylthiazole-2-carboxylate. NAD+ + Glycine + Hydrogen sulfide <=> Nicotinamide + ADP-5-ethyl-4-methylthiazole-2-carboxylate + 3 H2O (R12026, EC 2.4.2.59). Catalysed by sulfide-dependent adenosine diphosphate thiazole synthase: GCU68_13250.
(2) ADP-5-ethyl-4-methylthiazole-2-carboxylate <=> 2-(2-Carboxy-4-methylthiazol-5-yl)ethyl phosphate. Reaction R10711. No gene is listed for this step.
(3) New starting compound: Aminoimidazole ribotide <=> 4-Amino-2-methyl-5-(phosphooxymethyl)pyrimidine. Aminoimidazole ribotide + S-Adenosyl-L-methionine <=> 4-Amino-2-methyl-5-(phosphooxymethyl)pyrimidine + 5'-Deoxyadenosine + L-Methionine + Formate + CO (R03472, EC 4.1.99.17). Catalysed by phosphomethylpyrimidine synthase: thiC (GCU68_12570).
(4) 4-Amino-2-methyl-5-(phosphooxymethyl)pyrimidine <=> 4-Amino-5-hydroxymethyl-2-methylpyrimidine diphosphate. ATP + 4-Amino-2-methyl-5-(phosphooxymethyl)pyrimidine <=> ADP + 4-Amino-5-hydroxymethyl-2-methylpyrimidine diphosphate (R04509, EC 2.7.4.7). Catalysed by hydroxymethylpyrimidine kinase / phosphomethylpyrimidine kinase / thiamine-phosphate diphosphorylase: thiD (GCU68_02470).
(5) 4-Amino-5-hydroxymethyl-2-methylpyrimidine diphosphate + 2-(2-Carboxy-4-methylthiazol-5-yl)ethyl phosphate <=> Thiamin monophosphate. 4-Amino-5-hydroxymethyl-2-methylpyrimidine diphosphate + 2-(2-Carboxy-4-methylthiazol-5-yl)ethyl phosphate <=> Thiamin monophosphate + Diphosphate + CO2 (R10712, EC 2.5.1.3). Catalysed by thiamine-phosphate pyrophosphorylase: thiE (GCU68_05175); hydroxymethylpyrimidine kinase / phosphomethylpyrimidine kinase / thiamine-phosphate diphosphorylase: thiD.
(6) Thiamin monophosphate <=> Thiamin diphosphate. ATP + Thiamin monophosphate <=> ADP + Thiamin diphosphate (R00617, EC 2.7.4.16). Catalysed by thiamine-monophosphate kinase: thiL (GCU68_08065).

Adenine ribonucleotide biosynthesis, IMP => ADP,ATP (module M00049, complete in this genome)
(1) IMP <=> N6-(1,2-Dicarboxyethyl)-AMP. GTP + IMP + L-Aspartate <=> GDP + Orthophosphate + N6-(1,2-Dicarboxyethyl)-AMP (R01135, EC 6.3.4.4). Catalysed by adenylosuccinate synthase: GCU68_11970.
(2) N6-(1,2-Dicarboxyethyl)-AMP <=> AMP. N6-(1,2-Dicarboxyethyl)-AMP <=> Fumarate + AMP (R01083, EC 4.3.2.2). Catalysed by adenylosuccinate lyase: purB.
(3) AMP <=> ADP. ATP + AMP <=> 2 ADP (R00127, EC 2.7.4.3). Catalysed by adenylate kinase: GCU68_16210; adenylate kinase: GCU68_14675.
(4) ADP <=> ATP. ATP + NDP <=> ADP + Nucleoside triphosphate (R00331, EC 2.7.4.6). Catalysed by nucleoside-diphosphate kinase: GCU68_00245.

Isoleucine biosynthesis, pyruvate => 2-oxobutanoate (module M00535, complete in this genome)
(1) Pyruvate <=> (R)-2-Methylmalate. Acetyl-CoA + Pyruvate + H2O <=> (R)-2-Methylmalate + CoA (R07399, EC 2.3.3.21). Catalysed by (R)-citramalate synthase: GCU68_00345.
(2) (R)-2-Methylmalate <=> 2-Methylmaleate. (R)-2-Methylmalate <=> 2-Methylmaleate + H2O (R03896, EC 4.2.1.35). Catalysed by 3-isopropylmalate/(R)-2-methylmalate dehydratase large subunit: leuC (GCU68_01760); 3-isopropylmalate/(R)-2-methylmalate dehydratase small subunit: leuD (GCU68_01755).
(3) 2-Methylmaleate <=> D-erythro-3-Methylmalate. 2-Methylmaleate + H2O <=> D-erythro-3-Methylmalate (R03898, EC 4.2.1.35). Catalysed by 3-isopropylmalate/(R)-2-methylmalate dehydratase large subunit: leuC; 3-isopropylmalate/(R)-2-methylmalate dehydratase small subunit: leuD.
(4) D-erythro-3-Methylmalate <=> 2-Oxobutanoate. 2-Oxobutanoate + CO2 + NADH + H+ <=> D-erythro-3-Methylmalate + NAD+ (R00994, EC 1.1.1.85). Catalysed by 3-isopropylmalate dehydrogenase: GCU68_01740.

Glycine cleavage system (module M00621, complete in this genome)
(1) Glycine + Lipoylprotein <=> [Protein]-S8-aminomethyldihydrolipoyllysine + CO2 (R03425, EC 1.4.4.2). Catalysed by glycine cleavage system P protein (glycine dehydrogenase) subunit 1: GCU68_16400; glycine cleavage system P protein (glycine dehydrogenase) subunit 2: GCU68_16405.
(2) [Protein]-S8-aminomethyldihydrolipoyllysine + Tetrahydrofolate <=> Dihydrolipoylprotein + 5,10-Methylenetetrahydrofolate + Ammonia (R04125, EC 2.1.2.10). Catalysed by glycine cleavage system T protein (aminomethyltransferase): GCU68_08140, gcvT (GCU68_14250).
(3) Dihydrolipoylprotein <=> Lipoylprotein. Dihydrolipoylprotein + NAD+ <=> Lipoylprotein + NADH + H+ (R03815, EC 1.8.1.4). Catalysed by dihydrolipoyl dehydrogenase: lpdA.
(4) From the substrate of step 2: Glycine + Tetrahydrofolate <=> Ammonia + 5,10-Methylenetetrahydrofolate. Glycine + Tetrahydrofolate + NAD+ <=> 5,10-Methylenetetrahydrofolate + Ammonia + CO2 + NADH + H+ (R01221, EC 1.4.1.27). Catalysed by glycine cleavage system P protein (glycine dehydrogenase) subunit 1: GCU68_16400; glycine cleavage system P protein (glycine dehydrogenase) subunit 2: GCU68_16405; dihydrolipoyl dehydrogenase: lpdA; glycine cleavage system T protein (aminomethyltransferase): GCU68_08140, gcvT; glycine cleavage system H protein: gcvH (GCU68_14245).

Leucine biosynthesis, 2-oxoisovalerate => 2-oxoisocaproate (module M00432, complete in this genome)
(1) 3-Methyl-2-oxobutanoic acid + Acetyl-CoA <=> alpha-Isopropylmalate. alpha-Isopropylmalate + CoA <=> Acetyl-CoA + 3-Methyl-2-oxobutanoic acid + H2O (R01213, EC 2.3.3.13). Catalysed by 2-isopropylmalate synthase: GCU68_01785.
(2) alpha-Isopropylmalate => (2R,3S)-3-Isopropylmalate. alpha-Isopropylmalate <=> 2-Isopropylmaleate + H2O (R03968, EC 4.2.1.33). Catalysed by 3-isopropylmalate/(R)-2-methylmalate dehydratase large subunit: leuC; 3-isopropylmalate/(R)-2-methylmalate dehydratase small subunit: leuD. Then: (2R,3S)-3-Isopropylmalate <=> 2-Isopropylmaleate + H2O (R04001, EC 4.2.1.33). Catalysed by 3-isopropylmalate/(R)-2-methylmalate dehydratase large subunit: leuC; 3-isopropylmalate/(R)-2-methylmalate dehydratase small subunit: leuD.
(3) (2R,3S)-3-Isopropylmalate <=> 4-Methyl-2-oxopentanoate. (2R,3S)-3-Isopropylmalate + NAD+ <=> (2S)-2-Isopropyl-3-oxosuccinate + NADH + H+ (R04426, EC 1.1.1.85). Catalysed by 3-isopropylmalate dehydrogenase: GCU68_01740. Then: 4-Methyl-2-oxopentanoate + CO2 <=> (2S)-2-Isopropyl-3-oxosuccinate (R01652). Non-enzymatic.

Heme biosynthesis, archaea, siroheme => heme (module M00847, complete in this genome)
(1) Siroheme <=> 12,18-Didecarboxysiroheme. Siroheme <=> 12,18-Didecarboxysiroheme + 2 CO2 (R12000, EC 4.1.1.111). Catalysed by siroheme decarboxylase: GCU68_03480, GCU68_09085.
(2) 12,18-Didecarboxysiroheme <=> Fe-coproporphyrin III (R12001). Catalysed by Fe-coproporphyrin III synthase: GCU68_15435.
(3) Fe-coproporphyrin III <=> Heme. Fe-coproporphyrin III + 2 S-Adenosyl-L-methionine <=> Heme + 2 CO2 + 2 5'-Deoxyadenosine + 2 L-Methionine (R12002, EC 1.3.98.6). Catalysed by AdoMet-dependent heme synthase: GCU68_19715. Alternatively: Fe-coproporphyrin III + 2 Hydrogen peroxide <=> Heme + 2 CO2 + 4 H2O (R11522, EC 1.3.98.5). Catalysed by hydrogen peroxide-dependent heme synthase: GCU68_08105.

UDP-GlcNAc biosynthesis, prokaryotes, Fru-6P => UDP-GlcNAc (module M00909, complete in this genome)
(1) D-Fructose 6-phosphate <=> D-Glucosamine 6-phosphate. L-Glutamine + D-Fructose 6-phosphate <=> L-Glutamate + D-Glucosamine 6-phosphate (R00768, EC 2.6.1.16). Catalysed by glutamine---fructose-6-phosphate transaminase (isomerizing): glmS (GCU68_06855), glmS (GCU68_11105), glmS (GCU68_21220).
(2) D-Glucosamine 6-phosphate <=> alpha-D-Glucosamine 1-phosphate. alpha-D-Glucosamine 1-phosphate <=> D-Glucosamine 6-phosphate (R02060, EC 5.4.2.10). Catalysed by phosphoglucosamine mutase: glmM (GCU68_11210), glmM (GCU68_12610).
(3) alpha-D-Glucosamine 1-phosphate <=> N-Acetyl-alpha-D-glucosamine 1-phosphate. Acetyl-CoA + alpha-D-Glucosamine 1-phosphate <=> CoA + N-Acetyl-alpha-D-glucosamine 1-phosphate (R05332, EC 2.3.1.157). Catalysed by UDP-N-acetylglucosamine diphosphorylase / glucose-1-phosphate thymidylyltransferase / UDP-N-acetylgalactosamine diphosphorylase / glucosamine-1-phosphate N-acetyltransferase / galactosamine-1-phosphate N-acetyltransferase: GCU68_12305.
(4) N-Acetyl-alpha-D-glucosamine 1-phosphate <=> UDP-N-acetyl-alpha-D-glucosamine. UTP + N-Acetyl-alpha-D-glucosamine 1-phosphate <=> Diphosphate + UDP-N-acetyl-alpha-D-glucosamine (R00416, EC 2.7.7.23). Catalysed by UDP-N-acetylglucosamine diphosphorylase / glucose-1-phosphate thymidylyltransferase / UDP-N-acetylgalactosamine diphosphorylase / glucosamine-1-phosphate N-acetyltransferase / galactosamine-1-phosphate N-acetyltransferase: GCU68_12305.

Thiamine salvage pathway, HMP/HET => TMP (module M00899, complete in this genome)
(1) 5-(2-Hydroxyethyl)-4-methylthiazole <=> 4-Methyl-5-(2-phosphooxyethyl)thiazole. ATP + 5-(2-Hydroxyethyl)-4-methylthiazole <=> ADP + 4-Methyl-5-(2-phosphooxyethyl)thiazole (R04448, EC 2.7.1.50). Catalysed by hydroxyethylthiazole kinase: thiM (GCU68_05170).
(2) New starting compound: 4-Amino-5-hydroxymethyl-2-methylpyrimidine <=> 4-Amino-2-methyl-5-(phosphooxymethyl)pyrimidine. ATP + 4-Amino-5-hydroxymethyl-2-methylpyrimidine <=> ADP + 4-Amino-2-methyl-5-(phosphooxymethyl)pyrimidine (R03471, EC 2.7.1.49). Catalysed by hydroxymethylpyrimidine kinase / phosphomethylpyrimidine kinase / thiamine-phosphate diphosphorylase: thiD.
(3) 4-Amino-2-methyl-5-(phosphooxymethyl)pyrimidine <=> 4-Amino-5-hydroxymethyl-2-methylpyrimidine diphosphate. Reaction R04509 (thiD), as in step 4 of module M00896.
(4) 4-Amino-5-hydroxymethyl-2-methylpyrimidine diphosphate + 4-Methyl-5-(2-phosphooxyethyl)thiazole <=> Thiamin monophosphate. 4-Amino-5-hydroxymethyl-2-methylpyrimidine diphosphate + 4-Methyl-5-(2-phosphooxyethyl)thiazole <=> Diphosphate + Thiamin monophosphate (R03223, EC 2.5.1.3). Catalysed by thiamine-phosphate pyrophosphorylase: thiE; hydroxymethylpyrimidine kinase / phosphomethylpyrimidine kinase / thiamine-phosphate diphosphorylase: thiD.

C10-C20 isoprenoid biosynthesis, bacteria (module M00364, complete in this genome)
(1) Dimethylallyl diphosphate + Isopentenyl diphosphate <=> Geranyl diphosphate. Dimethylallyl diphosphate + Isopentenyl diphosphate <=> Diphosphate + Geranyl diphosphate (R01658, EC 2.5.1.1). Catalysed by geranylgeranyl diphosphate synthase, type I: GCU68_00175, GCU68_08685, GCU68_11325.
(2) Geranyl diphosphate + Isopentenyl diphosphate <=> trans,trans-Farnesyl diphosphate. Geranyl diphosphate + Isopentenyl diphosphate <=> Diphosphate + trans,trans-Farnesyl diphosphate (R02003, EC 2.5.1.10). Catalysed by geranylgeranyl diphosphate synthase, type I: GCU68_00175, GCU68_08685, GCU68_11325.
(3) trans,trans-Farnesyl diphosphate + Isopentenyl diphosphate <=> Geranylgeranyl diphosphate. trans,trans-Farnesyl diphosphate + Isopentenyl diphosphate <=> Diphosphate + Geranylgeranyl diphosphate (R02061, EC 2.5.1.29). Catalysed by geranylgeranyl diphosphate synthase, type I: GCU68_00175, GCU68_08685, GCU68_11325.

Proline biosynthesis, glutamate => proline (module M00015, complete in this genome)
(1) L-Glutamate <=> L-Glutamyl 5-phosphate. ATP + L-Glutamate <=> ADP + L-Glutamyl 5-phosphate (R00239, EC 2.7.2.11). Catalysed by glutamate 5-kinase: proB (GCU68_04340).
(2) L-Glutamyl 5-phosphate <=> L-Glutamate 5-semialdehyde. L-Glutamate 5-semialdehyde + Orthophosphate + NADP+ <=> L-Glutamyl 5-phosphate + NADPH + H+ (R03313, EC 1.2.1.41). Catalysed by glutamate-5-semialdehyde dehydrogenase: GCU68_04335.
(3) L-Glutamate 5-semialdehyde <=> (S)-1-Pyrroline-5-carboxylate. L-Glutamate 5-semialdehyde <=> (S)-1-Pyrroline-5-carboxylate + H2O (R03314). Non-enzymatic.
(4) (S)-1-Pyrroline-5-carboxylate <=> L-Proline. L-Proline + NADP+ <=> (S)-1-Pyrroline-5-carboxylate + NADPH + H+ (R01251, EC 1.5.1.2). Catalysed by pyrroline-5-carboxylate reductase: proC (GCU68_04345).

Propanoyl-CoA metabolism, propanoyl-CoA => succinyl-CoA (module M00741, complete in this genome)
(1) Propanoyl-CoA <=> (S)-Methylmalonyl-CoA. ATP + Propanoyl-CoA + HCO3- <=> ADP + Orthophosphate + (S)-Methylmalonyl-CoA (R01859, EC 6.4.1.3). Catalysed by acetyl-CoA/propionyl-CoA/long-chain acyl-CoA carboxylase, biotin carboxylase, biotin carboxyl carrier protein: GCU68_06280, GCU68_15425, GCU68_20970; acetyl-CoA/propionyl-CoA carboxylase carboxyl transferase subunit: GCU68_15395; acetyl-CoA/propionyl-CoA carboxylase, PccX subunit: GCU68_15400.
(2) (S)-Methylmalonyl-CoA <=> (R)-Methylmalonyl-CoA. (R)-Methylmalonyl-CoA <=> (S)-Methylmalonyl-CoA (R02765, EC 5.1.99.1). Catalysed by methylmalonyl-CoA/ethylmalonyl-CoA epimerase: mce (GCU68_14420), GCU68_16840.
(3) (R)-Methylmalonyl-CoA <=> Succinyl-CoA (R00833, EC 5.4.99.2). Catalysed by methylmalonyl-CoA mutase, N-terminal domain: GCU68_14405, GCU68_20450; methylmalonyl-CoA mutase, C-terminal domain: GCU68_10450, GCU68_20460.

Pyruvate oxidation, pyruvate => acetyl-CoA (module M00307, complete in this genome)
(1) Pyruvate + Thiamin diphosphate => 2-(alpha-Hydroxyethyl)thiamine diphosphate. Pyruvate + Thiamin diphosphate <=> 2-(alpha-Hydroxyethyl)thiamine diphosphate + CO2 (R00014, EC 1.2.4.1, 2.2.1.6). Catalysed by pyruvate dehydrogenase E1 component subunit alpha: pdhA (GCU68_02205), pdhA (GCU68_07585); pyruvate dehydrogenase E1 component subunit beta: GCU68_07590; acetolactate synthase I/II/III large subunit: ilvB, GCU68_19265; acetolactate synthase I/III small subunit: ilvN.
(2) 2-(alpha-Hydroxyethyl)thiamine diphosphate + Enzyme N6-(lipoyl)lysine <=> [Dihydrolipoyllysine-residue acetyltransferase] S-acetyldihydrolipoyllysine + Thiamin diphosphate (R03270, EC 1.2.4.1). Catalysed by pyruvate dehydrogenase E1 component subunit alpha: pdhA; pyruvate dehydrogenase E1 component subunit beta: GCU68_07590.
(3) [Dihydrolipoyllysine-residue acetyltransferase] S-acetyldihydrolipoyllysine => Acetyl-CoA + Enzyme N6-(dihydrolipoyl)lysine. Acetyl-CoA + Enzyme N6-(dihydrolipoyl)lysine <=> CoA + [Dihydrolipoyllysine-residue acetyltransferase] S-acetyldihydrolipoyllysine (R02569, EC 2.3.1.12). Catalysed by pyruvate dehydrogenase E2 component (dihydrolipoyllysine-residue acetyltransferase): GCU68_07595.
* Alternative to steps 1-3: Pyruvate <=> Acetyl-CoA. Pyruvate + CoA + NAD+ <=> Acetyl-CoA + CO2 + NADH + H+ (R00209, EC 1.2.1.104). Catalysed by pyruvate dehydrogenase E1 component subunit alpha: pdhA; pyruvate dehydrogenase E1 component subunit beta: GCU68_07590; dihydrolipoyl dehydrogenase: lpdA; pyruvate dehydrogenase E2 component (dihydrolipoyllysine-residue acetyltransferase): GCU68_07595. Alternatively: 2 Reduced ferredoxin + Acetyl-CoA + CO2 + 2 H+ <=> 2 Oxidized ferredoxin + Pyruvate + CoA (R01196, EC 1.2.7.1, 1.2.7.11). Catalysed by pyruvate ferredoxin oxidoreductase alpha subunit: GCU68_13160; pyruvate ferredoxin oxidoreductase beta subunit: GCU68_13165; 2-oxoglutarate/2-oxoacid ferredoxin oxidoreductase subunit alpha: GCU68_14435; 2-oxoglutarate/2-oxoacid ferredoxin oxidoreductase subunit beta: GCU68_14440.
(4) Enzyme N6-(dihydrolipoyl)lysine <=> Enzyme N6-(lipoyl)lysine. Reaction R07618 (lpdA), as in step 6 of module M00009.

Phosphatidylcholine (PC) biosynthesis, PE => PC (module M00091, complete in this genome)
(1) Phosphatidylethanolamine <=> Phosphatidyl-N-methylethanolamine. S-Adenosyl-L-methionine + Phosphatidylethanolamine <=> S-Adenosyl-L-homocysteine + Phosphatidyl-N-methylethanolamine (R02056, EC 2.1.1.17). Catalysed by phosphatidylethanolamine/phosphatidyl-N-methylethanolamine N-methyltransferase: GCU68_13270.
(2) Phosphatidyl-N-methylethanolamine <=> Phosphatidyl-N-dimethylethanolamine. S-Adenosyl-L-methionine + Phosphatidyl-N-methylethanolamine <=> S-Adenosyl-L-homocysteine + Phosphatidyl-N-dimethylethanolamine (R03424, EC 2.1.1.71). Catalysed by phosphatidylethanolamine/phosphatidyl-N-methylethanolamine N-methyltransferase: GCU68_13270.
(3) Phosphatidyl-N-dimethylethanolamine <=> Phosphatidylcholine. S-Adenosyl-L-methionine + Phosphatidyl-N-dimethylethanolamine <=> S-Adenosyl-L-homocysteine + Phosphatidylcholine (R01320, EC 2.1.1.71). Catalysed by phosphatidylethanolamine/phosphatidyl-N-methylethanolamine N-methyltransferase: GCU68_13270.

Arginine biosynthesis, ornithine => arginine (module M00844, complete in this genome)
(1) Carbamoyl phosphate + L-Ornithine <=> L-Citrulline. Carbamoyl phosphate + L-Ornithine <=> Orthophosphate + L-Citrulline (R01398, EC 2.1.3.3). Catalysed by ornithine carbamoyltransferase: argF (GCU68_04980).
(2) L-Citrulline + L-Aspartate <=> N-(L-Arginino)succinate. ATP + L-Citrulline + L-Aspartate <=> AMP + Diphosphate + N-(L-Arginino)succinate (R01954, EC 6.3.4.5). Catalysed by argininosuccinate synthase: GCU68_05020.
(3) N-(L-Arginino)succinate <=> L-Arginine + Fumarate. N-(L-Arginino)succinate <=> Fumarate + L-Arginine (R01086, EC 4.3.2.1). Catalysed by argininosuccinate lyase: argH (GCU68_05015).

Cysteine biosynthesis, serine => cysteine (module M00021, complete in this genome)
(1) L-Serine <=> O-Acetyl-L-serine. L-Serine + Acetyl-CoA <=> O-Acetyl-L-serine + CoA (R00586, EC 2.3.1.30). Catalysed by serine O-acetyltransferase: cysE (GCU68_06100).
(2) O-Acetyl-L-serine + Hydrogen sulfide <=> L-Cysteine. O-Acetyl-L-serine + Hydrogen sulfide <=> L-Cysteine + Acetate (R00897, EC 2.5.1.47). Catalysed by cysteine synthase: GCU68_14060.

Assimilatory nitrate reduction, nitrate => ammonia (module M00531, complete in this genome)
(1) Nitrate <=> Nitrite. Nitrite + Acceptor + H2O <=> Nitrate + Reduced acceptor (R00798, EC 1.7.99.-). Catalysed by assimilatory nitrate reductase catalytic subunit: GCU68_05485.
(2) Nitrite <=> Ammonia. Ammonia + 2 H2O + 6 Oxidized ferredoxin <=> Nitrite + 6 Reduced ferredoxin + 6 H+ (R00790, EC 1.7.7.1). Catalysed by ferredoxin-nitrite reductase: GCU68_03980, GCU68_05195.

beta-Oxidation (module M00087, partly present)
(1) Palmitoyl-CoA <=> trans-Hexadec-2-enoyl-CoA. Palmitoyl-CoA + FAD <=> trans-Hexadec-2-enoyl-CoA + FADH2 (R01279, EC 1.3.8.7). Catalysed by acyl-CoA dehydrogenase: GCU68_02215, GCU68_04220, GCU68_06285, GCU68_16475, GCU68_20765.
(2) trans-Hexadec-2-enoyl-CoA <=> (S)-3-Hydroxyhexadecanoyl-CoA. Reaction R04738. No gene is listed for this step.
(3) (S)-3-Hydroxyhexadecanoyl-CoA <=> 3-Oxopalmitoyl-CoA. Reaction R04737. No gene is listed for this step.
(4) 3-Oxopalmitoyl-CoA <=> Tetradecanoyl-CoA + Acetyl-CoA. Tetradecanoyl-CoA + Acetyl-CoA <=> CoA + 3-Oxopalmitoyl-CoA (R03991, EC 2.3.1.16). Catalysed by acetyl-CoA acyltransferase: GCU68_04615, GCU68_16470, GCU68_17850.
(5) Tetradecanoyl-CoA <=> trans-Tetradec-2-enoyl-CoA. Tetradecanoyl-CoA + FAD <=> trans-Tetradec-2-enoyl-CoA + FADH2 (R03990, EC 1.3.8.7). Catalysed by acyl-CoA dehydrogenase: GCU68_02215, GCU68_04220, GCU68_06285, GCU68_16475, GCU68_20765.
(6) trans-Tetradec-2-enoyl-CoA <=> (S)-3-Hydroxytetradecanoyl-CoA. Reaction R04740. No gene is listed for this step.
(7) (S)-3-Hydroxytetradecanoyl-CoA <=> 3-Oxotetradecanoyl-CoA. Reaction R04739. No gene is listed for this step.
(8) 3-Oxotetradecanoyl-CoA <=> Lauroyl-CoA + Acetyl-CoA. Lauroyl-CoA + Acetyl-CoA <=> CoA + 3-Oxotetradecanoyl-CoA (R03858, EC 2.3.1.16). Catalysed by acetyl-CoA acyltransferase: GCU68_04615, GCU68_16470, GCU68_17850.
(9) Lauroyl-CoA <=> 2-trans-Dodecenoyl-CoA. Lauroyl-CoA + FAD <=> 2-trans-Dodecenoyl-CoA + FADH2 (R03857, EC 1.3.8.7). Catalysed by acyl-CoA dehydrogenase: GCU68_02215, GCU68_04220, GCU68_06285, GCU68_16475, GCU68_20765.
(10) 2-trans-Dodecenoyl-CoA <=> (S)-3-Hydroxydodecanoyl-CoA. Reaction R04170. No gene is listed for this step.
(11) (S)-3-Hydroxydodecanoyl-CoA <=> 3-Oxododecanoyl-CoA. Reaction R04741. No gene is listed for this step.
(12) 3-Oxododecanoyl-CoA <=> Decanoyl-CoA + Acetyl-CoA. Decanoyl-CoA + Acetyl-CoA <=> CoA + 3-Oxododecanoyl-CoA (R04742, EC 2.3.1.16). Catalysed by acetyl-CoA acyltransferase: GCU68_04615, GCU68_16470, GCU68_17850.
(13) Decanoyl-CoA <=> trans-Dec-2-enoyl-CoA. Decanoyl-CoA + FAD <=> trans-Dec-2-enoyl-CoA + FADH2 (R04754, EC 1.3.8.7). Catalysed by acyl-CoA dehydrogenase: GCU68_02215, GCU68_04220, GCU68_06285, GCU68_16475, GCU68_20765.
(14) trans-Dec-2-enoyl-CoA <=> (S)-Hydroxydecanoyl-CoA. Reaction R04744. No gene is listed for this step.
(15) (S)-Hydroxydecanoyl-CoA <=> 3-Oxodecanoyl-CoA. Reaction R04743. No gene is listed for this step.
(16) 3-Oxodecanoyl-CoA <=> Octanoyl-CoA + Acetyl-CoA. Octanoyl-CoA + Acetyl-CoA <=> CoA + 3-Oxodecanoyl-CoA (R03778, EC 2.3.1.16). Catalysed by acetyl-CoA acyltransferase: GCU68_04615, GCU68_16470, GCU68_17850.
(17) Octanoyl-CoA <=> trans-Oct-2-enoyl-CoA. Octanoyl-CoA + FAD <=> trans-Oct-2-enoyl-CoA + FADH2 (R03777, EC 1.3.8.7). Catalysed by acyl-CoA dehydrogenase: GCU68_02215, GCU68_04220, GCU68_06285, GCU68_16475, GCU68_20765.
(18) trans-Oct-2-enoyl-CoA <=> (S)-3-Hydroxyoctanoyl-CoA. Reaction R04746. No gene is listed for this step.
(19) (S)-3-Hydroxyoctanoyl-CoA <=> 3-Oxooctanoyl-CoA. Reaction R04745. No gene is listed for this step.
(20) 3-Oxooctanoyl-CoA <=> Hexanoyl-CoA + Acetyl-CoA. Hexanoyl-CoA + Acetyl-CoA <=> CoA + 3-Oxooctanoyl-CoA (R04747, EC 2.3.1.16). Catalysed by acetyl-CoA acyltransferase: GCU68_04615, GCU68_16470, GCU68_17850.
(21) Hexanoyl-CoA <=> trans-Hex-2-enoyl-CoA. Hexanoyl-CoA + FAD <=> trans-Hex-2-enoyl-CoA + FADH2 (R04751, EC 1.3.8.7). Catalysed by acyl-CoA dehydrogenase: GCU68_02215, GCU68_04220, GCU68_06285, GCU68_16475, GCU68_20765.
(22) trans-Hex-2-enoyl-CoA <=> (S)-Hydroxyhexanoyl-CoA. Reaction R04749. No gene is listed for this step.
(23) (S)-Hydroxyhexanoyl-CoA <=> 3-Oxohexanoyl-CoA. Reaction R04748. No gene is listed for this step.
(24) 3-Oxohexanoyl-CoA <=> Butanoyl-CoA + Acetyl-CoA. Acetyl-CoA + Butanoyl-CoA <=> CoA + 3-Oxohexanoyl-CoA (R01177, EC 2.3.1.16, 2.3.1.9). Catalysed by acetyl-CoA C-acetyltransferase: GCU68_06700, GCU68_10430, GCU68_15480, GCU68_19425, GCU68_19440, GCU68_20405, GCU68_20740; acetyl-CoA acyltransferase: GCU68_04615, GCU68_16470, GCU68_17850.
(25) Butanoyl-CoA <=> Crotonoyl-CoA. Butanoyl-CoA + FAD <=> FADH2 + Crotonoyl-CoA (R01175, EC 1.3.8.7). Catalysed by acyl-CoA dehydrogenase: GCU68_02215, GCU68_04220, GCU68_06285, GCU68_16475, GCU68_20765.
(26) Crotonoyl-CoA <=> (S)-3-Hydroxybutanoyl-CoA. (S)-3-Hydroxybutanoyl-CoA <=> Crotonoyl-CoA + H2O (R03026, EC 4.2.1.150, 4.2.1.17). Catalysed by short-chain-enoyl-CoA hydratase: GCU68_05230, GCU68_19365, GCU68_19455, GCU68_20555; enoyl-CoA hydratase / 3-hydroxyacyl-CoA dehydrogenase: GCU68_01510, GCU68_10525.
(27) (S)-3-Hydroxybutanoyl-CoA <=> Acetoacetyl-CoA. (S)-3-Hydroxybutanoyl-CoA + NAD+ <=> Acetoacetyl-CoA + NADH + H+ (R01975, EC 1.1.1.35). Catalysed by enoyl-CoA hydratase / 3-hydroxyacyl-CoA dehydrogenase: GCU68_01510, GCU68_10525.
(28) Acetoacetyl-CoA <=> Acetyl-CoA. Reaction R00238 (GCU68_06700, GCU68_10430, GCU68_15480, GCU68_19425, GCU68_19440, GCU68_20405, GCU68_20740, GCU68_04615, GCU68_16470, GCU68_17850), as in step 1 of module M00849.

Reductive citrate cycle (Arnon-Buchanan cycle) (module M00173, partly present)
(1) Acetyl-CoA <=> Pyruvate. Reaction R01196 (GCU68_13160, GCU68_13165, GCU68_14435, GCU68_14440), as in the alternative to steps 1-3 of module M00307.
(2) Pyruvate <=> Phosphoenolpyruvate. ATP + Pyruvate + H2O <=> AMP + Phosphoenolpyruvate + Orthophosphate (R00199, EC 2.7.9.2). Catalysed by pyruvate, water dikinase: ppsA (GCU68_10155).
(3) Phosphoenolpyruvate <=> Oxaloacetate. Orthophosphate + Oxaloacetate <=> H2O + Phosphoenolpyruvate + CO2 (R00345, EC 4.1.1.31). Catalysed by phosphoenolpyruvate carboxylase: GCU68_00325.
(4) Oxaloacetate <=> (S)-Malate. Reaction R00342 (GCU68_06035), as in step 10 of module M00009.
(5) (S)-Malate <=> Fumarate. Reaction R01082 (GCU68_15070), as in step 9 of module M00009.
(6) Fumarate <=> Succinate. Reaction R02164 (GCU68_10555, GCU68_10605, sdhB, sdhC, GCU68_10595), as in step 8 of module M00009.
(7) Succinate <=> Succinyl-CoA. Reaction R00405 (sucD, sucC), as in step 7 of module M00009.
(8) Succinyl-CoA <=> 2-Oxoglutarate. Reaction R01197 (GCU68_14435, GCU68_14440), as in the alternative to steps 4-5 of module M00009.
(9) 2-Oxoglutarate <=> Isocitrate. Reaction R00267 (icd), as in step 3 of module M00009.
(10) Isocitrate <=> cis-Aconitate. Reaction R01900 (GCU68_08520, acnA), as in step 2 of module M00009.
(11) cis-Aconitate <=> Citrate. Reaction R01325 (GCU68_08520, acnA), as in step 2 of module M00009.
(12) Citrate <=> (3S)-Citryl-CoA. Reaction R01322. No gene is listed for this step.
(13) (3S)-Citryl-CoA <=> Oxaloacetate + Acetyl-CoA. Reaction R00354. No gene is listed for this step.

Cobalamin biosynthesis, anaerobic, uroporphyrinogen III => sirohydrochlorin => cobyrinate a,c-diamide (module M00924, partly present)
(1) Uroporphyrinogen III <=> Precorrin 2. 2 S-Adenosyl-L-methionine + Uroporphyrinogen III <=> 2 S-Adenosyl-L-homocysteine + Precorrin 2 (R03194, EC 2.1.1.107). Catalysed by uroporphyrin-III C-methyltransferase: cobA (GCU68_05860).
(2) Precorrin 2 <=> Sirohydrochlorin. Precorrin 2 + NAD+ <=> Sirohydrochlorin + NADH + H+ (R03947, EC 1.3.1.76). Catalysed by precorrin-2 dehydrogenase: GCU68_09090.
(3) Sirohydrochlorin <=> Cobalt-sirohydrochlorin. Sirohydrochlorin + Cobalt ion <=> Cobalt-sirohydrochlorin + 2 H+ (R05807, EC 4.99.1.3). Catalysed by sirohydrochlorin cobaltochelatase: GCU68_10905, GCU68_11995.
(4) Cobalt-sirohydrochlorin <=> Cobalt-factor III. Cobalt-sirohydrochlorin + S-Adenosyl-L-methionine <=> Cobalt-factor III + S-Adenosyl-L-homocysteine (R05808, EC 2.1.1.151). Catalysed by precorrin-2/cobalt-factor-2 C20-methyltransferase: GCU68_10940.
(5) Cobalt-factor III <=> Cobalt-precorrin 4. S-Adenosyl-L-methionine + Cobalt-factor III + Reduced acceptor <=> S-Adenosyl-L-homocysteine + Cobalt-precorrin 4 + Acceptor (R11580, EC 2.1.1.272). Catalysed by precorrin-3B C17-methyltransferase / cobalt-factor III methyltransferase: cobJ (GCU68_10920), GCU68_10925.
(6) Cobalt-precorrin 4 <=> Cobalt-precorrin 5A. Cobalt-precorrin 4 + S-Adenosyl-L-methionine <=> Cobalt-precorrin 5A + S-Adenosyl-L-homocysteine (R05810, EC 2.1.1.271). Catalysed by precorrin-4/cobalt-precorrin-4 C11-methyltransferase: GCU68_10935.
(7) Cobalt-precorrin 5A <=> Cobalt-precorrin 5B. Cobalt-precorrin 5A + H2O <=> Cobalt-precorrin 5B + Acetaldehyde (R07772, EC 3.7.1.12). Catalysed by cobalt-precorrin 5A hydrolase: cbiG (GCU68_10930).
(8) Cobalt-precorrin 5B <=> Cobalt-precorrin 6. Reaction R07773. No gene is listed for this step.
(9) Cobalt-precorrin 6 <=> Cobalt-dihydro-precorrin 6. Reaction R05812. No gene is listed for this step.
(10) Cobalt-dihydro-precorrin 6 <=> Cobalt-precorrin 7. Cobalt-dihydro-precorrin 6 + S-Adenosyl-L-methionine <=> Cobalt-precorrin 7 + S-Adenosyl-L-homocysteine + CO2 (R07774, EC 2.1.1.196). Catalysed by cobalt-precorrin-6B (C15)-methyltransferase: cbiT (GCU68_10945).
(11) Cobalt-precorrin 7 <=> Cobalt-precorrin 8. Cobalt-precorrin 7 + S-Adenosyl-L-methionine <=> Cobalt-precorrin 8 + S-Adenosyl-L-homocysteine (R07775, EC 2.1.1.289). Catalysed by cobalt-precorrin-7 (C5)-methyltransferase: GCU68_10960.
(12) Cobalt-precorrin 8 <=> Cobyrinate (R05814, EC 5.4.99.60). Catalysed by precorrin-8X/cobalt-precorrin-8 methylmutase: GCU68_10965.
(13) Cobyrinate <=> Cob(II)yrinate a,c diamide. Cobyrinate + 2 L-Glutamine + 2 ATP + 2 H2O <=> Cob(II)yrinate a,c diamide + 2 L-Glutamate + 2 ADP + 2 Orthophosphate (R05815, EC 6.3.5.11). Catalysed by cobyrinic acid a,c-diamide synthase: GCU68_10955.

Lysine biosynthesis, succinyl-DAP pathway, aspartate => lysine (module M00016, partly present)
(1) L-Aspartate <=> 4-Phospho-L-aspartate. Reaction R00480 (GCU68_06315), as in step 1 of module M00018.
(2) 4-Phospho-L-aspartate <=> L-Aspartate 4-semialdehyde. Reaction R02291 (asd), as in step 2 of module M00018.
